AGORA2 Salmonella enterica subsp enterica serovar Javiana str CFSAN001992: Ascorbate and aldarate metabolism
Organism: Salmonella enterica subsp enterica serovar Javiana str CFSAN001992
9 reactions and 16 genes.

reaction | equation | compartment | EC | gene rule | PMID
2DDPENTHL: 2-Dehydro-3-deoxy-L-arabinonate hydro-lyase | 2-Dehydro-3-deoxy-L-pentonate → 2,5-Dioxopentanoate + H2O | cytosol | 4.2.1.43 | WP_000048160.1 or SEEJ0720_RS37730 | -
ASCBPL: L-ascorbate 6-phosphate lactonase | L-ascorbate-6-phosphate + H2O → 3-keto-L-gulonate-6-phosphate + H+ | cytosol | 3.1.1.- | SEEJ0720_RS39110 | -
GALCTD: galactarate dehydratase | D-Galactarate → 5-Dehydro-4-deoxy-D-glucarate + H2O | cytosol | 4.2.1.42 | (SEEJ0720_RS28240 or WP_000739136.1) or (SEEJ0720_RS37790 or WP_000697846.1 or SEEJ0720_RS37835 or WP_000822153.1 or SEEJ0720_RS37265) | -
D4DGCDi: 5-Dehydro-4-deoxy-D-glucarate hydro-lyase (decarboxylating), irreversible | 5-Dehydro-4-deoxy-D-glucarate + H+ → 2,5-Dioxopentanoate + CO2 + H2O | cytosol | - | WP_001528452.1 | -
GLCRAL: 5-dehydro-4-deoxyglucarate aldolase | 5-Dehydro-4-deoxy-D-glucarate → 2-Hydroxy-3-oxopropanoate + Pyruvate | cytosol | 4.1.2.20 | SEEJ0720_RS28245 | -
2DH3DGLCA: 2-dehydro-3-deoxyglucarate aldolase (EC 4.1.2.20) | 2-Hydroxy-3-oxopropanoate + Pyruvate ⇌ 2-Dehydro-3-deoxy-D-glucarate | cytosol | 4.1.2.20 | SEEJ0720_RS28245 | -
GLCRD: glucarate dehydratase | D-glucarate(2-) → 5-Dehydro-4-deoxy-D-glucarate + H2O | cytosol | 4.2.1.40 | SEEJ0720_RS30570 or WP_001607725.1 or WP_000107109.1 | -
GLCRHL: D-glucarate hydro-lyase | D-glucarate(2-) → 2-Dehydro-3-deoxy-D-glucarate + H2O | cytosol | 4.2.1.40 | SEEJ0720_RS30570 or WP_001607725.1 or WP_000107109.1 | -
LGCN14LACH: L-Gulono-1,4-lactone lactonohydrolase | L-gulono-1,4-lactone + H2O ⇌ L-gulonate + H+ | cytosol | - | WP_000560524.1 | -